One subsystem of Skeletal Muscle ['T1(81461)'] (ACabbia/tissueModels-distance), a genome-scale metabolic model of an organism or community that the file does not name: 6 reactions and 12 genes.
The model file names no subsystems; reactions are grouped by the subsystem or pathway that their identifiers have in BiGG, VMH, KEGG or MetaCyc, so a group may be only a fragment of its pathway.

1. glutamine-fructose-6-phosphate transaminase, EC 2.6.1.16
   D-fructose 6-phosphate(2-) + L-glutamine → D-glucosamine 6-phosphate + L-glutamate(1-)  (cytoplasm)
   Genes: HGNC:4241 or HGNC:4242

2. mannose-1-phosphate guanylyltransferase (GDP), EC 2.7.7.22
   GDP(3-) + H+ + D-mannose 1-phosphate → GDP-alpha-D-mannose(2-) + phosphate  (cytoplasm)
   Genes: HGNC:22923 or HGNC:22932

3. GDP-D-mannose dehydratase, EC 4.2.1.47
   GDP-alpha-D-mannose(2-) → GDP-4-dehydro-6-deoxy-alpha-D-mannose(2-) + H2O  (cytoplasm)
   Genes: HGNC:4369

4. myo-inositol 1-phosphatase, EC 3.1.3.25
   H2O + 1D-myo-inositol 1-phosphate(2-) → myo-inositol + phosphate  (cytoplasm)
   Genes: HGNC:6050 or HGNC:6051 or HGNC:7449 or HGNC:7450

5. UDP-N-acetylglucosamine diphosphorylase, EC 2.7.7.23
   2-acetamido-2-deoxy-D-glucopyranose 1-phosphate + H+ + UTP(4-) → diphosphate(3-) + UDP-N-acetyl-alpha-D-glucosamine(2-)  (cytoplasm)
   Genes: HGNC:12457 or HGNC:28082

6. UDPglucose 6-dehydrogenase, EC 1.1.1.22
   H2O + 2 NAD(1-) + UDP-D-glucose(2-) → 3 H+ + 2 NADH(2-) + UDP-alpha-D-glucuronate(3-)  (cytoplasm)
   Genes: HGNC:12525

Genes: HGNC:4241, HGNC:4242, HGNC:4369, HGNC:22923, HGNC:22932, HGNC:6050, HGNC:6051, HGNC:7449, HGNC:7450, HGNC:12457, HGNC:28082, HGNC:12525

Subsystem: Cell Envelope Biosynthesis